The Consensus Genome-Scale Metabolic Model of Yeast (hongzhonglu/digital_cell_course): Beta-alanine metabolism
Organism: Saccharomyces cerevisiae S288C
4 reactions and 3 genes.

- 3-aminopropanal + H2O + NAD => beta-alanine + 2 H+ + NADH in the cytoplasm. aldehyde dehydrogenase (3-aminopropanal, NAD) (EC 1.2.1.3), encoded by HFD1 [YMR110C] or ALD3 [YMR169C] or ALD2 [YMR170C]. PMID 12586697. KEGG R00904; MetaNetX MNXR95748.
- 2-oxoglutarate + beta-alanine <=> L-glutamate + 3-oxopropanoate in the cytoplasm. beta-alanine:2-oxoglutarate aminotransferase (EC 2.6.1.19, 2.6.1.55), no gene assigned. KEGG R00908; MetaNetX MNXR95862. metabolites observed in metabolomics data (PR #156)
- CoA + NAD + 3-oxopropanoate => acetyl-CoA + CO2 + NADH in the cytoplasm. 3-Oxopropanoate:NAD+ oxidoreductase (decarboxylating, CoA-acetylating) (EC 1.2.1.-, 1.2.1.18, 1.2.1.27), no gene assigned. KEGG R00705; MetaNetX MNXR101665. metabolites observed in metabolomics data (PR #156)
- CoA + NADP(+) + 3-oxopropanoate => acetyl-CoA + CO2 + NADPH in the cytoplasm. 3-Oxopropanoate:NADP+ oxidoreductase (decarboxylating, CoA-acetylating) (EC 1.2.1.-, 1.2.1.18), no gene assigned. KEGG R00706; MetaNetX MNXR106650. metabolites observed in metabolomics data (PR #156)

Genes: HFD1, ALD3, ALD2